Transport in Alistipes sp. CAG:514
Subsystem of 1262696.0 (lanl/friendlyNets), a genome-scale metabolic model of Alistipes sp. CAG:514. It holds 79 reactions and 27 genes.
The model file names no subsystems; reactions are grouped by the subsystem or pathway that their identifiers have in BiGG, VMH, KEGG or MetaCyc, so a group may be only a fragment of its pathway.

- H+ [extracellular space] + Adenosine [extracellular space] <-> Adenosine [cytosol] + H+ [cytosol]. ADNt2r, encoded by CCX51779.1.
- H2 [cytosol] + Ubiquinone-8 [cytosol] + 2 H+ [cytosol] -> Ubiquinol-8 [cytosol] + 2 H+ [extracellular space]. hydrogenase (ubiquinone-8: 2 protons) (periplasm) (EC 1.18.99.1), encoded by CCX52489.1.
- Pb [cytosol] + H2O [cytosol] + ATP [cytosol] -> Pb [extracellular space] + ADP [cytosol] + Phosphate [cytosol] + H+ [cytosol]. Lead (Pb+2) ABC transporter, encoded by CCX51952.1 or CCX52478.1.
- Deoxyuridine [extracellular space] + H+ [extracellular space] <-> Deoxyuridine [cytosol] + H+ [cytosol]. deoxyuridine transport in via proton symport (periplasm), encoded by CCX51779.1.
- PPi [cytosol] + H+ [cytosol] -> PPi [extracellular space] + H+ [extracellular space]. phosphate ABC transporter permease protein, encoded by CCX53148.1.
- Cd2+ [cytosol] + H2O [cytosol] + ATP [cytosol] -> Cd2+ [extracellular space] + ADP [cytosol] + Phosphate [cytosol] + H+ [cytosol]. Cadmium-translocating P-type ATPase (EC 3.6.3.3, 3.6.3.46, 3.A.3.-.-), encoded by CCX51952.1 or CCX52478.1.
- Cbl [extracellular space] + H2O [cytosol] + ATP [cytosol] -> Cbl [cytosol] + ADP [cytosol] + Phosphate [cytosol] + H+ [cytosol]. Cob(1)alamin transport via ABC system (periplasm) (EC 3.6.3.33), encoded by CCX52880.1.
- Inosine [extracellular space] + H+ [extracellular space] <-> H+ [cytosol] + Inosine [cytosol]. INSt2r, encoded by CCX51779.1.
- Cytidine [extracellular space] + H+ [extracellular space] <-> H+ [cytosol] + Cytidine [cytosol]. Transport of cytidine, extracellular, encoded by CCX51779.1.
- Ca2+ [cytosol] + H+ [extracellular space] <-> Ca2+ [extracellular space] + H+ [cytosol]. calcium transport in/out via proton antiporter (EC 2.A.19.-.-), encoded by CCX51922.1.
- Glycerol-3-phosphate [extracellular space] + H+ [extracellular space] <-> H+ [cytosol] + Glycerol-3-phosphate [cytosol]. glycerol-3-phosphate transport in via proton symport, encoded by CCX53079.1 or CCX51308.1.
- Thymidine [extracellular space] + H+ [extracellular space] <-> Thymidine [cytosol] + H+ [cytosol]. Transport of thymidine, extracellular, encoded by CCX51779.1.
- chromate [cytosol] + H+ [extracellular space] <-> chromate [extracellular space] + H+ [cytosol]. chromate transport out via proton antiport (EC 2.A.51.-.-), encoded by CCX51545.1 or CCX51546.1.
- 0.5 O2 [cytosol] + 2.5 H+ [cytosol] + Ubiquinol-8 [cytosol] -> H2O [cytosol] + 2.5 H+ [extracellular space] + Ubiquinone-8 [cytosol]. cytochrome oxidase bo3 (ubiquinol-8: 2.5 protons), encoded by (CCX52490.1 and CCX52489.1) or CCX51663.1.
- Deoxyadenosine [extracellular space] + H+ [extracellular space] <-> Deoxyadenosine [cytosol] + H+ [cytosol]. Transport of deoxyadenosine, extracellular, encoded by CCX51779.1.
- Uridine [extracellular space] + H+ [extracellular space] <-> H+ [cytosol] + Uridine [cytosol]. Uridine permease, encoded by CCX51779.1.
- Deoxycytidine [extracellular space] + H+ [extracellular space] <-> H+ [cytosol] + Deoxycytidine [cytosol]. Transport of deoxycytidine, extracellular, encoded by CCX51779.1.
- Xylose [extracellular space] + H+ [extracellular space] <-> Xylose [cytosol] + H+ [cytosol]. D-xylose transport in via proton symport, encoded by CCX52857.1.
- Deoxyguanosine [extracellular space] + H+ [extracellular space] <-> H+ [cytosol] + Deoxyguanosine [cytosol]. deoxyguanosine transport in via proton symport (periplasm), encoded by CCX51779.1.
- Glucuronate [extracellular space] + H+ [extracellular space] <-> Glucuronate [cytosol] + H+ [cytosol]. D-glucuronate transport via proton symport, reversible (EC 2.A.1.14.-), encoded by CCX52917.1.
- Deoxyinosine [extracellular space] + H+ [extracellular space] <-> Deoxyinosine [cytosol] + H+ [cytosol]. deoxyinosine transport in via proton symport (periplasm), encoded by CCX51779.1.
- D-Galacturonate [extracellular space] + H+ [extracellular space] <-> H+ [cytosol] + D-Galacturonate [cytosol]. D-galacturonate transport via proton symport, reversible (EC 2.A.1.14.-), encoded by CCX52917.1.
- Phosphate [cytosol] + H+ [cytosol] -> Phosphate [extracellular space] + H+ [extracellular space]. Inorganic phosphate transporter (EC 2.A.20.-.-), encoded by CCX53148.1.
- Na+ [extracellular space] + H+ [cytosol] <-> Na+ [cytosol] + H+ [extracellular space]. Proton sodium antiport, encoded by CCX53150.1 or CCX53150.1 or CCX52757.1 or CCX51922.1.
- Co2+ [cytosol] <-> Co2+ [extracellular space]. cobalt (Co+2) transport via diffusion (extracellular to periplasm), encoded by CCX51383.1.
- Guanosine [extracellular space] + H+ [extracellular space] <-> H+ [cytosol] + Guanosine [cytosol]. Guanosine ion-coupled transport, encoded by CCX51779.1.
- Cl- [cytosol] <-> Cl- [extracellular space]. chloride (Cl-1) transport via diffusion (extracellular to periplasm), encoded by CCX52733.1 or CCX52733.1.
- Hg2+ [cytosol] + H2O [cytosol] + ATP [cytosol] -> Hg2+ [extracellular space] + ADP [cytosol] + Phosphate [cytosol] + H+ [cytosol]. Mercury (Hg+2) ABC transporter (periplasm), encoded by CCX51952.1 or CCX52478.1.
- Phosphate [extracellular space] + 3 Na+ [extracellular space] <-> Phosphate [cytosol] + 3 Na+ [cytosol]. phosphate transport in/out via three Na+ symporter (EC 2.A.58.-.-), encoded by CCX51641.1 or CCX51919.1.
- 0.5 O2 [cytosol] + 2 H+ [cytosol] + Menaquinol 8 [cytosol] -> H2O [cytosol] + 2 H+ [extracellular space] + Menaquinone 8 [cytosol]. cytochrome oxidase bd (menaquinol-8: 2 protons) (periplasm), encoded by CCX52489.1 or CCX51663.1 or CCX52490.1.
- L-Fucose [extracellular space] + H+ [extracellular space] <-> H+ [cytosol] + L-Fucose [cytosol]. L-fucose transport via proton symport, encoded by CCX51354.1.
- K+ [cytosol] + H+ [extracellular space] <-> K+ [extracellular space] + H+ [cytosol]. potassium transport out via proton antiport (EC 2.A.37.-.-), encoded by CCX51803.1.
- Vitamin B12 [extracellular space] + H2O [cytosol] + ATP [cytosol] -> Vitamin B12 [cytosol] + ADP [cytosol] + Phosphate [cytosol] + H+ [cytosol]. Vitamin ABC transport, encoded by CCX52880.1.
- Uracil [extracellular space] + H+ [extracellular space] <-> H+ [cytosol] + Uracil [cytosol]. Uracil permease (EC 2.A.40.-.-), encoded by CCX51782.1 or CCX51782.1.
- K+ [extracellular space] <-> K+ [cytosol]. Potassium uptake (EC 1.A.1.-.-), encoded by CCX51845.1.
- Adenine [extracellular space] + H+ [extracellular space] <-> H+ [cytosol] + Adenine [cytosol]. adenine transport in via proton symport, encoded by CCX51779.1.
- Calomide [extracellular space] + H2O [cytosol] + ATP [cytosol] -> Calomide [cytosol] + ADP [cytosol] + Phosphate [cytosol] + H+ [cytosol]. Adenosylcobalamin transport via ABC system (periplasm) (EC 3.6.3.33), encoded by CCX52880.1.
- Oxalate [extracellular space] + Formate [cytosol] <-> Formate [extracellular space] + Oxalate [cytosol]. TRANS-RXN-213.ce, encoded by CCX52530.1.
- H2O [cytosol] -> H2O [extracellular space]. H2Ot5, no gene assigned.
- fe3 [extracellular space] + H2O [cytosol] + ATP [cytosol] -> fe3 [cytosol] + ADP [cytosol] + Phosphate [cytosol] + H+ [cytosol]. ATP phosphohydrolase (ferric-ion-transporting) (EC 3.6.3.30, 7.2.2.e), no gene assigned.
- O2 [extracellular space] <-> O2 [cytosol]. O2 transport via diffusion, no gene assigned.
- CO2 [extracellular space] <-> CO2 [cytosol]. CO2 transporter via diffusion, no gene assigned.
- H+ [extracellular space] + Putrescine [extracellular space] -> H+ [cytosol] + Putrescine [cytosol]. Transport of putrescine, extracellular, no gene assigned.
- ddca [extracellular space] -> ddca [cytosol]. Fatty acid (dodecanoate) transport via facilitated irreversible diffusion (extracellular to periplasm), no gene assigned.
- H2O [cytosol] + ATP [cytosol] + Gly-Met [extracellular space] -> ADP [cytosol] + Phosphate [cytosol] + H+ [cytosol] + Gly-Met [cytosol]. oligopeptide-transporting ATPase (EC 3.6.3.23, 3.A.1.5.-), no gene assigned.
- 7-8-Diaminononanoate [cytosol] + H+ [cytosol] -> H+ [extracellular space] + 7-8-Diaminononanoate [extracellular space]. Transport of 7,8-diaminononanoate, extracellular, no gene assigned.
- S-Adenosyl-L-methionine [extracellular space] + H+ [extracellular space] -> S-Adenosyl-L-methionine [cytosol] + H+ [cytosol]. S-adenosylmethionine permease SAM3, no gene assigned.
- H2O [cytosol] + ATP [cytosol] + Choline sulfate [extracellular space] -> Choline sulfate [cytosol] + ADP [cytosol] + Phosphate [cytosol] + H+ [cytosol]. Choline ABC transport, no gene assigned.
- 2 H+ [extracellular space] + Dephospho-CoA [extracellular space] -> 2 H+ [cytosol] + Dephospho-CoA [cytosol]. Dephospho-CoA transporter, no gene assigned.
- H+ [extracellular space] + L-Isoleucine [extracellular space] -> H+ [cytosol] + L-Isoleucine [cytosol]. Branched chain amino acid:H+ symporter (Isoleucine), no gene assigned.
- L-Arginine [extracellular space] + H+ [extracellular space] -> L-Arginine [cytosol] + H+ [cytosol]. ARGt2, no gene assigned.
- H+ [extracellular space] + Riboflavin [extracellular space] -> H+ [cytosol] + Riboflavin [cytosol]. riboflavin transport in via proton symport, no gene assigned.
- H2O [cytosol] + ATP [cytosol] + Heme [extracellular space] -> ADP [cytosol] + Phosphate [cytosol] + Heme [cytosol] + H+ [cytosol]. Heme transport via ABC system, no gene assigned.
- H+ [extracellular space] + L-Histidine [extracellular space] -> H+ [cytosol] + L-Histidine [cytosol]. HISt2, no gene assigned.
- H+ [extracellular space] + Thiamin [extracellular space] -> H+ [cytosol] + Thiamin [cytosol]. Thiamine transporter, no gene assigned.
- Zn2+ [extracellular space] + H+ [cytosol] + K+ [cytosol] -> Zn2+ [cytosol] + H+ [extracellular space] + K+ [extracellular space]. ZN2t4, no gene assigned.
- L-Tryptophan [extracellular space] + H+ [extracellular space] -> L-Tryptophan [cytosol] + H+ [cytosol]. L-tryptophan transport in via proton symport (EC 2.A.3.1.-), no gene assigned.
- H+ [extracellular space] + BET [extracellular space] -> H+ [cytosol] + BET [cytosol]. Glycine betaine transport via proton symport, reversible (EC 2.A.1.6.-), no gene assigned.
- H+ [extracellular space] + Myristic acid [extracellular space] -> H+ [cytosol] + Myristic acid [cytosol]. Tetradecanoate transport via proton symport, no gene assigned.
- Mn2+ [extracellular space] + H+ [extracellular space] -> Mn2+ [cytosol] + H+ [cytosol]. manganese transport in via proton symport (EC 2.A.55.-.-), no gene assigned.
- H2O [cytosol] + ATP [cytosol] + L-Methionine S-oxide [extracellular space] -> ADP [cytosol] + Phosphate [cytosol] + H+ [cytosol] + L-Methionine S-oxide [cytosol]. L-methionine S-oxide transport via ABC system, no gene assigned.
- H2O [cytosol] + ATP [cytosol] + Ala-Leu [extracellular space] -> ADP [cytosol] + Phosphate [cytosol] + H+ [cytosol] + Ala-Leu [cytosol]. oligopeptide-transporting ATPase (EC 3.6.3.23, 3.A.1.5.-), no gene assigned.
- H+ [extracellular space] + 8-Amino-7-oxononanoate [extracellular space] -> H+ [cytosol] + 8-Amino-7-oxononanoate [cytosol]. Transport of 8-amino-7-oxononanoate, extracellular, no gene assigned.
- H+ [extracellular space] + L-Valine [extracellular space] -> H+ [cytosol] + L-Valine [cytosol]. L-valine transport in via proton symport, no gene assigned.
- H+ [extracellular space] + Folate [extracellular space] -> H+ [cytosol] + Folate [cytosol]. folate transport via proton simport, no gene assigned.
- H2O [cytosol] + ATP [cytosol] + met-L-ala-L [extracellular space] -> ADP [cytosol] + Phosphate [cytosol] + H+ [cytosol] + met-L-ala-L [cytosol]. Dipeptide transport via ABC system (met-ala) (EC 3.A.1.5.-), no gene assigned.
- 1,2-Diacyl-sn-glycerol dioctadecanoyl [extracellular space] -> 1,2-Diacyl-sn-glycerol dioctadecanoyl [cytosol]. 1,2 diacylglycerol transport via flipping (periplasm to cytoplasm, n-C18:0), no gene assigned.
- H2O [cytosol] + ATP [cytosol] + Sucrose [extracellular space] -> ADP [cytosol] + Phosphate [cytosol] + H+ [cytosol] + Sucrose [cytosol]. ATP phosphohydrolase (disaccharide-importing) (EC 3.6.3.18), no gene assigned.
- H2O [cytosol] + ATP [cytosol] + GSH [extracellular space] -> ADP [cytosol] + Phosphate [cytosol] + GSH [cytosol] + H+ [cytosol]. Reduced glutathione via ABC system (periplasm) (EC 7.4.2.i), no gene assigned.
- H+ [cytosol] + fe3 [extracellular space] -> H+ [extracellular space] + fe3 [cytosol]. TRANS-RXNBWI-115525, no gene assigned.
- Cu2+ [extracellular space] + H2O [cytosol] + ATP [cytosol] -> Cu2+ [cytosol] + ADP [cytosol] + Phosphate [cytosol] + H+ [cytosol]. Copper transport via ABC system, encoded by CCX51952.1 or CCX52478.1.
- H2O [cytosol] + ATP [cytosol] + Cu2+ [cytosol] -> ADP [cytosol] + Phosphate [cytosol] + Cu2+ [extracellular space] + H+ [cytosol]. Copper-transporting ATPase (EC 3.6.3.-, 3.6.3.4, 3.A.3.-.-), encoded by CCX51952.1 or CCX52478.1.
- Fe2+ [extracellular space] + H2O [cytosol] + ATP [cytosol] -> Fe2+ [cytosol] + ADP [cytosol] + Phosphate [cytosol] + H+ [cytosol]. iron (II) transport via ABC system, encoded by CCX51556.1.
- Fe2+ [cytosol] <-> Fe2+ [extracellular space]. iron (II) transport via diffusion (extracellular to periplasm), encoded by CCX51556.1.
- Mg [cytosol] <-> Mg [extracellular space]. magnesium transport in/out via permease (no H+) (EC 1.A.35.-.-), encoded by CCX51383.1.
- H2O [cytosol] + ATP [cytosol] + Mg [extracellular space] -> ADP [cytosol] + Phosphate [cytosol] + H+ [cytosol] + Mg [cytosol]. Mg2+-importing ATPase (EC 3.6.3.2, 7.2.2.m), no gene assigned.
- 2 H+ [cytosol] + Mg [extracellular space] -> 2 H+ [extracellular space] + Mg [cytosol]. magnesium (Mg+2) transport in/out via proton antiport (periplasm), no gene assigned.
- cytochrome-aa-red [cytosol] + 0.5 O2 [cytosol] + 4 H+ [cytosol] -> cytochrome-aa-ox [cytosol] + H2O [cytosol] + 2 H+ [extracellular space]. cytochrome-aa oxidase (2 protons translocated), no gene assigned.
- Menaquinol 8 [cytosol] + cytochrome-aa-ox [cytosol] -> 2 H+ [extracellular space] + Menaquinone 8 [cytosol] + cytochrome-aa-red [cytosol]. cytochrome-aa reductase (menaquinol: 2 protons), no gene assigned.

Genes: CCX51779.1, CCX52489.1, CCX51952.1, CCX52478.1, CCX53148.1, CCX52880.1, CCX51922.1, CCX53079.1, CCX51308.1, CCX51545.1, CCX51546.1, CCX51556.1, CCX52490.1, CCX51663.1, CCX52857.1, CCX52917.1, CCX53150.1, CCX52757.1, CCX51383.1, CCX52733.1, CCX51641.1, CCX51919.1, CCX51354.1, CCX51803.1, CCX51782.1, CCX51845.1, CCX52530.1